Transport in Clostridium polynesiense MS1
Subsystem of EMBL GEMs Clostridium polynesiense MS1, a genome-scale metabolic model of Clostridium polynesiense MS1. It holds 92 reactions and 98 genes.
The model file names no subsystems; reactions are grouped by the subsystem or pathway that their identifiers have in BiGG, VMH, KEGG or MetaCyc, so a group may be only a fragment of its pathway.

- H+ [extracellular space] + 2 Hydroxymethyl phenol [extracellular space] <-> H+ [cytosol] + 2 Hydroxymethyl phenol [cytosol]. 2  hydroxymethyl phenol transport inout via proton symport, no gene assigned.
- H+ [extracellular space] + 2-Phosphoglycolate [extracellular space] <-> 2-Phosphoglycolate [cytosol] + H+ [cytosol]. 2 Phosphoglycolate transport inout via proton symport, no gene assigned.
- 3'-AMP [extracellular space] + H+ [extracellular space] <-> H+ [cytosol] + 3'-AMP [cytosol]. 3  AMP transport inout via proton symport, no gene assigned.
- 3'-cmp [extracellular space] + H+ [extracellular space] <-> H+ [cytosol] + 3'-cmp [cytosol]. 3  CMP transport in via proton symport, no gene assigned.
- 3'-GMP [extracellular space] + H+ [extracellular space] <-> H+ [cytosol] + 3'-GMP [cytosol]. Guanosine 3  phsophate transport inout via proton symport, no gene assigned.
- 3'-UMP [extracellular space] + H+ [extracellular space] <-> H+ [cytosol] + 3'-UMP [cytosol]. 3  UMP transport in via proton symport, no gene assigned.
- H+ [extracellular space] + 6-Phospho-D-gluconate [extracellular space] <-> 6-Phospho-D-gluconate [cytosol] + H+ [cytosol]. 6 Phospho D gluconate transport inout via proton symport, no gene assigned.
- L Arabinitol [extracellular space] <-> L Arabinitol [cytosol]. L arabinitol transport via passive diffusion, no gene assigned.
- 4-Aminobenzoate [extracellular space] <-> 4-Aminobenzoate [cytosol]. 4 aminobenzoate extracellular to cytosol, no gene assigned.
- Phosphoenolpyruvate [cytosol] + N-Acetyl-D-glucosamine [extracellular space] -> N-Acetyl-D-glucosamine 6-phosphate [cytosol] + Pyruvate [cytosol]. N-Acetyl-D-glucosamine transport via PEP:Pyr PTS, encoded by WP_040211111.1.
- ATP [cytosol] + H2O [cytosol] + L-Arabinose [extracellular space] -> ADP [cytosol] + L-Arabinose [cytosol] + H+ [cytosol] + Phosphate [cytosol]. L-arabinose transport via ABC system (EC 3.6.3.17), encoded by WP_040210557.1.
- Phosphoenolpyruvate [cytosol] + Arbutin [extracellular space] -> Arbutin 6-phosphate [cytosol] + Pyruvate [cytosol]. Arbutin transport via PEPPyr PTS, encoded by WP_040210130.1 and WP_040211768.1 and WP_040213515.1.
- L-Aspartate [extracellular space] + H+ [extracellular space] <-> L-Aspartate [cytosol] + H+ [cytosol]. L aspartate reversible transport via proton symport, encoded by WP_040210192.1.
- Beta-Alanine [extracellular space] + H+ [extracellular space] -> Beta-Alanine [cytosol] + H+ [cytosol]. Beta Alanine transport in via proton symport, no gene assigned.
- ATP [cytosol] + Cadmium [cytosol] + H2O [cytosol] -> ADP [cytosol] + H+ [cytosol] + Phosphate [cytosol] + Cadmium [extracellular space]. Cadmium transport out via ABC system (EC 3.6.3.46), encoded by WP_082023936.1.
- Cadmium [cytosol] + H+ [extracellular space] + Potassium [extracellular space] -> H+ [cytosol] + Potassium [cytosol] + Cadmium [extracellular space]. Cadminum transport out via antiport, encoded by WP_040213182.1.
- Phosphoenolpyruvate [cytosol] + Cellobiose [extracellular space] -> Pyruvate [periplasm] + 6pgg c [cytosol]. Cellobiose transport via PEP:Pyr PTS, encoded by WP_040210396.1 or (WP_040210924.1 and WP_040213500.1).
- ATP [cytosol] + H2O [cytosol] + Choline [extracellular space] -> ADP [cytosol] + Choline [cytosol] + H+ [cytosol] + Phosphate [cytosol]. Choline transport via ABC system, encoded by WP_040210500.1 and WP_040212880.1.
- ATP [cytosol] + H2O [cytosol] + Choline sulfate [extracellular space] -> ADP [cytosol] + H+ [cytosol] + Phosphate [cytosol] + Choline sulfate [cytosol]. Choline sulfate transport in via ABC system, no gene assigned.
- H+ [extracellular space] + L-Citrulline [extracellular space] <-> L-Citrulline [cytosol] + H+ [cytosol]. Citrulline reversible transport via proton symport, no gene assigned.
- CoA [extracellular space] <-> CoA [cytosol]. COAt, no gene assigned.
- Cytosine [extracellular space] + H+ [extracellular space] -> Cytosine [cytosol] + H+ [cytosol]. Cytosine transport in via proton symport, encoded by WP_040213594.1.
- ATP [cytosol] + Cu2+ [cytosol] + H2O [cytosol] -> ADP [cytosol] + H+ [cytosol] + Phosphate [cytosol] + Cu2+ [extracellular space]. Copper export via ATPase (EC 3.6.3.4), encoded by WP_040214791.1.
- D-Alanine [extracellular space] + H+ [extracellular space] <-> D-Alanine [cytosol] + H+ [cytosol]. D-alanine transport via proton symport, encoded by WP_040211138.1.
- ATP [cytosol] + H2O [cytosol] + Cys-Gly [extracellular space] -> ADP [cytosol] + Cys-Gly [cytosol] + H+ [cytosol] + Phosphate [cytosol]. Dipeptide transport via ABC system  cgly, encoded by WP_040212017.1 and WP_040212019.1 and WP_040212022.1 and WP_040212047.1.
- H+ [extracellular space] + D-Serine [extracellular space] <-> H+ [cytosol] + D-Serine [cytosol]. D-serine transport via proton symport, no gene assigned.
- ATP [cytosol] + H2O [cytosol] + Ethanesulfonate [extracellular space] -> ADP [cytosol] + H+ [cytosol] + Phosphate [cytosol] + Ethanesulfonate [cytosol]. Ethanesulfonate transport via ABC system, no gene assigned.
- ATP [cytosol] + H2O [cytosol] + Fe2+ [extracellular space] -> ADP [cytosol] + Fe2+ [cytosol] + H+ [cytosol] + Phosphate [cytosol]. Iron (II) transport via ABC system, encoded by WP_040215255.1 or (WP_040212098.1 and WP_040212099.1).
- ATP [cytosol] + H2O [cytosol] + 2 Citrate [extracellular space] + Fe3+ [extracellular space] -> ADP [cytosol] + 2 Citrate [cytosol] + Fe3+ [cytosol] + H+ [cytosol] + Phosphate [cytosol]. Iron  III  dicitrate transport via ABC system, encoded by WP_040214463.1 and WP_040214641.1 and WP_082023965.1.
- H+ [extracellular space] + Folate [extracellular space] <-> H+ [cytosol] + Folate [cytosol]. Folate transport via proton simport, no gene assigned.
- Phosphoenolpyruvate [cytosol] + D-Fructose [extracellular space] -> D-Fructose 1-phosphate [cytosol] + Pyruvate [cytosol]. D-fructose transport via PEP:Pyr PTS, encoded by WP_040213081.1.
- Fumarate [extracellular space] + H+ [extracellular space] <-> Fumarate [cytosol] + H+ [cytosol]. Fumarate reversible transport via symport, encoded by WP_052447492.1.
- ATP [cytosol] + H2O [cytosol] + D-Galactose [extracellular space] -> ADP [cytosol] + D-Galactose [cytosol] + H+ [cytosol] + Phosphate [cytosol]. D-galactose transport via ABC system (EC 3.6.3.17), encoded by WP_040210176.1.
- D-Galactonate [extracellular space] + H+ [extracellular space] <-> D-Galactonate [cytosol] + H+ [cytosol]. D-galactonate transport via proton symport, reversible, encoded by WP_082023796.1.
- D-Galactose [extracellular space] + H+ [extracellular space] -> D-Galactose [cytosol] + H+ [cytosol]. D galactose transport in via proton symport, encoded by WP_082023998.1.
- Phosphoenolpyruvate [cytosol] + D-Glucosamine [extracellular space] -> D-Glucosamine 6-phosphate [cytosol] + Pyruvate [cytosol]. D-glucosamine transport via PEP:Pyr PTS, encoded by WP_040210130.1 and WP_040211768.1 and WP_040213183.1.
- D-Gluconate [extracellular space] + H+ [extracellular space] <-> D-Gluconate [cytosol] + H+ [cytosol]. D-gluconate transport via proton symport, reversible, encoded by WP_040213692.1.
- Phosphoenolpyruvate [cytosol] + D-Glucose [extracellular space] -> D-Glucose 6-phosphate [cytosol] + Pyruvate [cytosol]. D-glucose transport via PEP:Pyr PTS, encoded by (WP_040210899.1 and WP_040213183.1) or (WP_040213183.1 and WP_040213485.1) or (WP_040210130.1 and WP_040211768.1 and WP_040214281.1).
- ATP [cytosol] + H2O [cytosol] + L-Glutamate [extracellular space] -> ADP [cytosol] + L-Glutamate [cytosol] + H+ [cytosol] + Phosphate [cytosol]. L-glutamate transport via ABC system (EC 3.6.3.21), encoded by WP_040212798.1 and WP_040212802.1.
- L-Glutamate [extracellular space] + H+ [extracellular space] <-> L-Glutamate [cytosol] + H+ [cytosol]. L glutamate transport via proton symport  reversible, encoded by WP_040210192.1 or WP_040210467.1.
- L-Glutamate [extracellular space] + Sodium [extracellular space] -> L-Glutamate [cytosol] + Sodium [cytosol]. Na+/glutamate symport, encoded by WP_040210192.1 or WP_040210467.1 or WP_040212945.1.
- ATP [cytosol] + H2O [cytosol] + Glycine betaine [extracellular space] -> ADP [cytosol] + Glycine betaine [cytosol] + H+ [cytosol] + Phosphate [cytosol]. Glycine betaine transport via ABC system, encoded by WP_040210500.1 and WP_040212880.1.
- Glycine betaine [extracellular space] + H+ [extracellular space] <-> Glycine betaine [cytosol] + H+ [cytosol]. Glycine betaine transport via proton symport, reversible, no gene assigned.
- ATP [cytosol] + H2O [cytosol] + Glycerol 3-phosphate [extracellular space] -> ADP [cytosol] + Glycerol 3-phosphate [cytosol] + H+ [cytosol] + Phosphate [cytosol]. Sn-Glycerol 3-phosphate transport via ABC system (EC 3.6.3.20), encoded by WP_040210131.1 and WP_040210134.1 and WP_082023794.1.
- Glycerol [extracellular space] -> Glycerol [cytosol]. Glycerol transport via uniport (facilitated diffusion), encoded by WP_040210373.1.
- H+ [periplasm] + Hexadecanoate (n-C16:0) [periplasm] -> H+ [cytosol] + Hexadecanoate (n-C16:0) [cytosol]. Hexadecanoate transport via proton symport, no gene assigned.
- H+ [extracellular space] + L-Histidine [extracellular space] <-> H+ [cytosol] + L-Histidine [cytosol]. L histidine reversible transport via proton symport, no gene assigned.
- H+ [extracellular space] + Hydroquinone [extracellular space] <-> H+ [cytosol] + Hydroquinone [cytosol]. Hydroquinone transport inout via proton symport, no gene assigned.
- Indole 3 acetaldehyde [cytosol] <-> Indole 3 acetaldehyde [extracellular space]. Indoleacetaldehyde transport  extracellular, no gene assigned.
- Potassium [extracellular space] -> Potassium [cytosol]. Potassium transport via uniport (facilitated diffusion), encoded by WP_052447585.1.
- Phosphoenolpyruvate [cytosol] + Lactose [extracellular space] -> Pyruvate [cytosol] + Lactose-6-phosphate [cytosol]. Lactose transport via PEP:Pyr PTS, no gene assigned.
- L-Leucine [periplasm] + Sodium [periplasm] <-> L-Leucine [cytosol] + Sodium [cytosol]. L-leucine transport in via sodium symport, no gene assigned.
- L-Lactate [cytosol] + Sodium [cytosol] + 2 H+ [extracellular space] + L-Malate [extracellular space] -> 2 H+ [cytosol] + L-Malate [cytosol] + L-Lactate [extracellular space] + Sodium [extracellular space]. Malate HNa lactate antiporter, encoded by WP_040214052.1.
- H+ [extracellular space] + L-Malate [extracellular space] <-> H+ [cytosol] + L-Malate [cytosol]. L malate reversible transport via proton symport, encoded by WP_052447492.1.
- L-Malate [extracellular space] + Sodium [extracellular space] -> L-Malate [cytosol] + Sodium [cytosol]. Namalate symporter, encoded by WP_040214737.1.
- ATP [cytosol] + H2O [cytosol] + Maltose [extracellular space] -> ADP [cytosol] + H+ [cytosol] + Maltose [cytosol] + Phosphate [cytosol]. Maltose transport via ABC system (EC 3.6.3.19), encoded by (WP_040213372.1 and WP_040213375.1 and WP_040213377.1) or (WP_040214453.1 and WP_082023964.1 and WP_082023974.1).
- H+ [extracellular space] + D-Mannose 1-phosphate [extracellular space] <-> H+ [cytosol] + D-Mannose 1-phosphate [cytosol]. MAN1P transport inout via proton symport, no gene assigned.
- Phosphoenolpyruvate [cytosol] + D-Mannose [extracellular space] -> D-Mannose 6-phosphate [cytosol] + Pyruvate [cytosol]. D-mannose transport via PEP:Pyr PTS, encoded by WP_040213754.1 or (WP_040210130.1 and WP_040211768.1 and WP_040213754.1).
- ATP [cytosol] + H2O [cytosol] + L-Methionine [extracellular space] -> ADP [cytosol] + H+ [cytosol] + L-Methionine [cytosol] + Phosphate [cytosol]. L-methionine transport via ABC system, encoded by WP_040210770.1 and WP_040210771.1 and WP_082023828.1.
- ATP [cytosol] + H2O [cytosol] + Magnesium [extracellular space] -> ADP [cytosol] + H+ [cytosol] + Magnesium [cytosol] + Phosphate [cytosol]. Magnesium transport via ABC system (EC 3.6.3.2), encoded by WP_040209914.1.
- Magnesium [extracellular space] -> Magnesium [cytosol]. Magnesium transport in/out via permease (no H+), encoded by WP_040214089.1 or WP_040215190.1.
- ATP [cytosol] + H2O [cytosol] + Mn2+ [extracellular space] -> ADP [cytosol] + H+ [cytosol] + Mn2+ [cytosol] + Phosphate [cytosol]. Manganese transport via ABC system (EC 3.6.3.35), encoded by WP_040212831.1 and WP_040212833.1 and WP_040212836.1 and WP_040212837.1.
- H+ [extracellular space] + Mn2+ [extracellular space] -> H+ [cytosol] + Mn2+ [cytosol]. Manganese transport in via proton symport, encoded by WP_040210896.1.
- ATP [cytosol] + H2O [cytosol] + Nickel [extracellular space] -> ADP [cytosol] + H+ [cytosol] + Nickel [cytosol] + Phosphate [cytosol]. Nickel transport via ABC system (EC 3.6.3.24), no gene assigned.
- H+ [periplasm] + Undecaprenyl diphosphate galactose-rhamnose-mannose-abequose-acetyl [cytosol] -> H+ [cytosol] + Undecaprenyl diphosphate galactose-rhamnose-mannose-abequose-acetyl [periplasm]. O-antigen unit (O5) translocase, no gene assigned.
- Undecaprenyl diphosphate galactose-rhamnose-mannose-abequose-acetyl [periplasm] -> Undecaprenyl diphosphate galactose-rhamnose-mannose-abequose-acetyl [extracellular space]. O-antigen unit (O5) translocase, no gene assigned.
- H+ [periplasm] + Octadecenoate (n-C18:1) [periplasm] -> H+ [cytosol] + Octadecenoate (n-C18:1) [cytosol]. Octadecenoate transport via proton symport, no gene assigned.
- H+ [extracellular space] + Phenylacetic acid [extracellular space] <-> H+ [cytosol] + Phenylacetic acid [cytosol]. PACt2r, no gene assigned.
- ATP [cytosol] + H2O [cytosol] + Phosphate [extracellular space] -> ADP [cytosol] + H+ [cytosol] + 2 Phosphate [cytosol]. Phosphate transport via ABC system (EC 3.6.3.27), encoded by WP_040214865.1 or (WP_040214865.1 and WP_040214867.1 and WP_040214869.1 and WP_040214871.1).
- 3 Sodium [extracellular space] + Phosphate [extracellular space] -> 3 Sodium [cytosol] + Phosphate [cytosol]. Phosphate transport in/out via three Na+ symporter, encoded by WP_052447247.1.
- ATP [cytosol] + H2O [cytosol] + L-Proline [extracellular space] -> ADP [cytosol] + H+ [cytosol] + Phosphate [cytosol] + L-Proline [cytosol]. L-proline transport via ABC system, encoded by WP_040210500.1 and WP_040212880.1.
- H+ [extracellular space] + Raffinose [extracellular space] -> H+ [cytosol] + Raffinose [cytosol]. Raffinose transport in via proton symport, no gene assigned.
- ATP [cytosol] + H2O [cytosol] + D-Ribose [extracellular space] -> ADP [cytosol] + H+ [cytosol] + Phosphate [cytosol] + D-Ribose [cytosol]. D-ribose transport via ABC system (EC 3.6.3.17), encoded by WP_040214486.1 and WP_040214487.1 and WP_040214489.1 and WP_040214491.1.
- H+ [extracellular space] + Riboflavin [extracellular space] -> H+ [cytosol] + Riboflavin [cytosol]. Riboflavin transport in via proton symport, encoded by WP_040210659.1.
- 3 H+ [cytosol] + NAD+ [cytosol] + Ferredoxin (reduced form 4:2) [cytosol] -> NADH [cytosol] + 2 H+ [extracellular space] + Ferredoxin (oxidized form 4:2) [cytosol]. Ferredoxin:NAD oxidoreductase ( 2 protons traslocation), encoded by WP_040212060.1 and WP_040212062.1 and WP_040212065.1 and WP_040212067.1 and WP_040212069.1 and WP_052447351.1.
- Phosphoenolpyruvate [cytosol] + Salicin [extracellular space] -> Pyruvate [cytosol] + Salicin 6-phosphate [cytosol]. Salicin transport via PEP:Pyr PTS, encoded by WP_040210130.1 and WP_040211768.1 and WP_040213515.1.
- H+ [extracellular space] + Sulfate [extracellular space] -> H+ [cytosol] + Sulfate [cytosol]. Sulfate transport in via proton symport, encoded by WP_040212266.1.
- Sulfur [extracellular space] <-> Sulfur [cytosol]. Sulfur diffusion, spontaneous (no gene).
- H+ [cytosol] + Succinate [cytosol] -> H+ [extracellular space] + Succinate [extracellular space]. Succinate efflux via proton symport, encoded by WP_040210421.1.
- Phosphoenolpyruvate [cytosol] + Sucrose [extracellular space] -> Pyruvate [cytosol] + Sucrose 6-phosphate [cytosol]. Sucrose transport via PEP:Pyr PTS, encoded by (WP_040210130.1 and WP_040211768.1 and WP_040213099.1) or (WP_040210130.1 and WP_040211768.1 and WP_082023943.1).
- H+ [extracellular space] + Thymine [extracellular space] <-> H+ [cytosol] + Thymine [cytosol]. Thymine transport inout via proton symport, no gene assigned.
- H+ [extracellular space] + L-Tryptophan [extracellular space] <-> H+ [cytosol] + L-Tryptophan [cytosol]. L tryptophan reversible transport via proton symport, encoded by WP_040211436.1.
- H+ [extracellular space] + Urate [extracellular space] <-> H+ [cytosol] + Urate [cytosol]. Urate permease, encoded by WP_052447313.1.
- H+ [extracellular space] + Xanthine [extracellular space] -> H+ [cytosol] + Xanthine [cytosol]. Xanthine transport in via proton symport, encoded by WP_052447313.1.
- ATP [cytosol] + Calcium [cytosol] + H2O [cytosol] -> ADP [cytosol] + H+ [cytosol] + Phosphate [cytosol] + Calcium [extracellular space]. Calcium efflux  via ABC system (EC 3.6.3, 3.6.3.8), encoded by WP_040211280.1.
- Calcium [extracellular space] + Citrate [extracellular space] + H+ [extracellular space] -> Calcium [cytosol] + Citrate [cytosol] + H+ [cytosol]. Citrate transport in via Ca complex, encoded by WP_082023946.1.
- ATP [cytosol] + H2O [cytosol] + Co2+ [extracellular space] -> ADP [cytosol] + Co2+ [cytosol] + H+ [cytosol] + Phosphate [cytosol]. Cobalt transport via ABC system, encoded by WP_040210075.1 and WP_040210076.1 and WP_040210079.1.
- Co2+ [cytosol] <-> Co2+ [extracellular space]. Cobalt (Co+2) transport via diffusion (extracellular to cytoplasm), no gene assigned.
- H+ [extracellular space] + Nitrite [extracellular space] <-> H+ [cytosol] + Nitrite [cytosol]. Nitrite transport in via proton symport, reversible, encoded by WP_040215149.1.
- Nitrite [cytosol] + H+ [extracellular space] -> H+ [cytosol] + Nitrite [extracellular space]. Nitrite transport out via proton antiport, encoded by WP_040215149.1.
- Zinc [cytosol] + H+ [extracellular space] + Potassium [extracellular space] -> H+ [cytosol] + Potassium [cytosol] + Zinc [extracellular space]. Zinc transport out via antiport, encoded by WP_040213182.1.
- ATP [cytosol] + H2O [cytosol] + Zinc [extracellular space] -> ADP [cytosol] + H+ [cytosol] + Phosphate [cytosol] + Zinc [cytosol]. Zinc transport via ABC system (EC 3.6.3.5), encoded by (WP_040210667.1 and WP_040212273.1 and WP_040212274.1) or (WP_040210683.1 and WP_040212273.1 and WP_040212274.1) or (WP_040212273.1 and WP_040212274.1 and WP_040213416.1).

Genes: WP_040211111.1, WP_040210557.1, WP_040210130.1, WP_040211768.1, WP_040213515.1, WP_040210192.1, WP_040211280.1, WP_082023936.1, WP_040213182.1, WP_040210396.1, WP_040210924.1, WP_040213500.1, WP_040210500.1, WP_040212880.1, WP_082023946.1, WP_040210075.1, WP_040210076.1, WP_040210079.1, WP_040213594.1, WP_040214791.1, WP_040211138.1, WP_040212017.1, WP_040212019.1, WP_040212022.1, WP_040212047.1, WP_040215255.1, WP_040212098.1, WP_040212099.1, WP_040214463.1, WP_040214641.1, WP_082023965.1, WP_040213081.1, WP_052447492.1, WP_040210176.1, WP_082023796.1, WP_082023998.1, WP_040213183.1, WP_040213692.1, WP_040210899.1, WP_040213485.1, WP_040214281.1, WP_040212798.1, WP_040212802.1, WP_040210467.1, WP_040212945.1, WP_040210131.1, WP_040210134.1, WP_082023794.1, WP_040210373.1, WP_052447585.1, WP_040214052.1, WP_040214737.1, WP_040213372.1, WP_040213375.1, WP_040213377.1, WP_040214453.1, WP_082023964.1, WP_082023974.1, WP_040213754.1, WP_040210770.1, WP_040210771.1, WP_082023828.1, WP_040209914.1, WP_040214089.1, WP_040215190.1, WP_040212831.1, WP_040212833.1, WP_040212836.1, WP_040212837.1, WP_040210896.1, WP_040215149.1, WP_040214865.1, WP_040214867.1, WP_040214869.1, WP_040214871.1, WP_052447247.1, WP_040214486.1, WP_040214487.1, WP_040214489.1, WP_040214491.1, WP_040210659.1, WP_040212060.1, WP_040212062.1, WP_040212065.1, WP_040212067.1, WP_040212069.1, WP_052447351.1, WP_040212266.1, WP_040210421.1, WP_040213099.1, WP_082023943.1, WP_040211436.1, WP_052447313.1, WP_040210667.1, WP_040212273.1, WP_040212274.1, WP_040210683.1, WP_040213416.1